One subsystem of 283734.2283 (emmamglass/PATHGENN), a genome-scale metabolic model of Staphylococcus pseudintermedius: 16 reactions and 18 genes.
The model file names no subsystems; reactions are grouped by the subsystem or pathway that their identifiers have in BiGG, VMH, KEGG or MetaCyc, so a group may be only a fragment of its pathway.
Identifiers like ssd:SPSINT_1134 are KEGG genes, often of other species, which seem to stand in for this genome's matching genes.

reaction | equation | compartment | EC | gene rule | PMID
Protein-N(pai)-phosphohistidine:sugar N(pai)-phosphotransferase | N-Acetylmuramate + Protein N-pros-phosphohistidine <-> 2-acetamido-3-O-[(1R)-1-carboxylatoethyl]-2-deoxy-6-O-phosphonato-beta-D-glucopyranose + Protein histidine | cytosol | 2.7.1.69 | ssd:SPSINT_1134 | -
N-Acetylneuraminate pyruvate-lyase (N-acetyl-D-mannosamine-forming) | 5-acetamido-3,5-dideoxy-D-glycero-beta-D-galacto-non-2-ulopyranosonate <-> N-Acetyl-D-mannosamine + Pyruvate | cytosol | 4.1.3.3 | ssd:SPSINT_1949 or sdt:SPSE_1614 | -
chitobiose N-acetylglucosaminohydrolase | Chitobiose + H2O <-> 2 N-Acetyl-beta-D-glucosamine | cytosol | 3.2.1.52 | ssd:SPSINT_2335 | -
UDP-N-acetylmuramate:NADP+ oxidoreductase | NADP + UDP-MurNAc <-> NADPH + H+ + UDP-N-acetylglucosamine enolpyruvate | cytosol | 1.1.1.158, 1.3.1.98 | ssd:SPSINT_0450 | -
UDP-N-acetylmuramate:NADP+ oxidoreductase | UDP-MurNAc + NAD <-> NADH + H+ + UDP-N-acetylglucosamine enolpyruvate | cytosol | 1.1.1.158, 1.3.1.98 | ssd:SPSINT_0450 | -
Udp-4-Deoxy-4-Formamido-L-Arabinose:Undecaprenyl-Phosphate 4-Deoxy-4-Formamido-L-Arabinosyltransferase | UDP-L-Ara4FN + H+ + Undecaprenylphosphate <-> Undecaprenyl phosphate alpha-L-Ara4FN + UDP | cytosol | 2.4.2.-, 2.7.8.30 | rvi:RVIR1_03430 | -
D-Glucosamine-6-Phosphate Aminohydrolase (Ketol Isomerizing) | D-Glucosamine phosphate + H2O <-> 6-O-phosphonato-beta-D-fructofuranose + NH3 | cytosol | 3.5.99.6 | sdt:SPSE_2214 or sbac:BVH56_02370 | -
UDP-N-acetyl-D-glucosamine 2-epimerase | UDP-N-acetylglucosamine <-> UDP-N-acetyl-D-mannosamine | cytosol | 5.1.3.14 | ssd:SPSINT_1773 | -
UDP-N-acetyl-D-mannosamine:NAD+ 1-oxidoreductase | H2O + 2 NAD + UDP-N-acetyl-D-mannosamine <-> UDP-N-acetyl-D-mannosaminouronate + 2 NADH + 3 H+ | cytosol | 1.1.1.-, 1.1.1.336 | sdt:SPSE_1756 | -
Glucosamine-Phosphate N-Acetyltransferase | Acetyl-CoA + D-Glucosamine phosphate -> N-Acetyl-D-glucosamine 6-phosphate + CoA + H+ | cytosol | 2.3.1.4 | ndv:NDEV_0533 | -
N-Acetyl-D-glucosamine-6-phosphate amidohydrolase | H2O + N-Acetyl-D-glucosamine 6-phosphate <-> Acetate + D-Glucosamine phosphate | cytosol | 3.5.1.25 | ssd:SPSINT_2351 | -
Phosphoglucosamine Mutase | D-Glucosamine phosphate <-> D-Glucosamine1-phosphate | cytosol | 5.4.2.10 | ssd:SPSINT_1823 | -
Glucosamine-1-Phosphate N-Acetyltransferase | D-Glucosamine1-phosphate + Acetyl-CoA -> CoA + H+ + N-Acetyl-D-glucosamine1-phosphate | cytosol | 2.3.1.157 | sdt:SPSE_2312 | -
Udp-N-Acetylglucosamine Diphosphorylase | N-Acetyl-D-glucosamine1-phosphate + UTP <-> PPi + UDP-N-acetylglucosamine | cytosol | 2.7.7.23 | pmq:PM3016_6624 or sdt:SPSE_2312 | -
Phosphoenolpyruvate:Udp-N-Acetyl-D-Glucosamine 1-Carboxyvinyl-Transferase | UDP-N-acetylglucosamine + Phosphoenolpyruvate -> UDP-N-acetylglucosamine enolpyruvate + Phosphate | cytosol | 2.5.1.7 | ssd:SPSINT_1762 or ssd:SPSINT_1787 | -
N-Acetyl-D-glucosamine 6-phosphate 2-epimerase | N-Acetyl-D-glucosamine 6-phosphate <-> N-Acetylmannosamine 6-phosphate | cytosol | 5.1.3.9 | sdt:SPSE_2215 | -

Genes: sdt:SPSE_2214, sbac:BVH56_02370, ssd:SPSINT_1134, ssd:SPSINT_1949, sdt:SPSE_1614, ssd:SPSINT_1773, ndv:NDEV_0533, ssd:SPSINT_2335, ssd:SPSINT_1762, ssd:SPSINT_1787, ssd:SPSINT_2351, sdt:SPSE_2215, ssd:SPSINT_0450, pmq:PM3016_6624, sdt:SPSE_2312, rvi:RVIR1_03430, sdt:SPSE_1756, ssd:SPSINT_1823

Subsystem: Amino sugar and nucleotide sugar metabolism